A KEGG organism pathway
Organism: Thermomonas sp. XSG (Prokaryotes > Bacteria > other Gammaproteobacteria > Thermomonas)
Derived from the reference map by orthology, which does not show that the pathway is active here.
Only part of this genome's gene assignments is listed here.

Reaction sequence 1 (genes listed for only part of it)
(1) Glycerone phosphate <=> D-Glyceraldehyde 3-phosphate. D-Glyceraldehyde 3-phosphate <=> Glycerone phosphate (R01015, EC 5.3.1.1). Catalysed by triosephosphate isomerase (TIM): ICG51_000560.
(2) D-Glyceraldehyde 3-phosphate <=> 3-Phospho-D-glyceroyl phosphate. D-Glyceraldehyde 3-phosphate + Orthophosphate + NAD+ <=> 3-Phospho-D-glyceroyl phosphate + NADH + H+ (R01061, EC 1.2.1.12). Catalysed by glyceraldehyde 3-phosphate dehydrogenase (phosphorylating): gap (ICG51_001924).
(3) 3-Phospho-D-glyceroyl phosphate <=> 3-Phospho-D-glycerate. Reaction R01512.
(4) 3-Phospho-D-glycerate <=> 2-Phospho-D-glycerate. Reaction R01518.
(5) 2-Phospho-D-glycerate <=> Phosphoenolpyruvate. 2-Phospho-D-glycerate <=> Phosphoenolpyruvate + H2O (R00658, EC 4.2.1.11). Catalysed by enolase 1/2/3: eno (ICG51_000697).
(6) Phosphoenolpyruvate => Pyruvate. ATP + Pyruvate <=> ADP + Phosphoenolpyruvate (R00200, EC 2.7.1.40). Catalysed by pyruvate kinase: pyk (ICG51_001933).

Reaction sequence 2
(1) Pyruvate + Thiamin diphosphate => 2-(alpha-Hydroxyethyl)thiamine diphosphate. Pyruvate + Thiamin diphosphate <=> 2-(alpha-Hydroxyethyl)thiamine diphosphate + CO2 (R00014, EC 1.2.4.1). Catalysed by pyruvate dehydrogenase E1 component: aceE (ICG51_000948).
(2) 2-(alpha-Hydroxyethyl)thiamine diphosphate + Enzyme N6-(lipoyl)lysine <=> [Dihydrolipoyllysine-residue acetyltransferase] S-acetyldihydrolipoyllysine + Thiamin diphosphate (R03270, EC 1.2.4.1). Catalysed by pyruvate dehydrogenase E1 component: aceE.
(3) [Dihydrolipoyllysine-residue acetyltransferase] S-acetyldihydrolipoyllysine <=> Acetyl-CoA + Enzyme N6-(dihydrolipoyl)lysine. Acetyl-CoA + Enzyme N6-(dihydrolipoyl)lysine <=> CoA + [Dihydrolipoyllysine-residue acetyltransferase] S-acetyldihydrolipoyllysine (R02569, EC 2.3.1.12). Catalysed by pyruvate dehydrogenase E2 component (dihydrolipoyllysine-residue acetyltransferase): aceF (ICG51_001963).
* Alternative to steps 1-3: Pyruvate => Acetyl-CoA. Pyruvate + CoA + NAD+ <=> Acetyl-CoA + CO2 + NADH + H+ (R00209, EC 1.2.1.104). Catalysed by pyruvate dehydrogenase E1 component: aceE; dihydrolipoyl dehydrogenase: lpdA (ICG51_000333), lpdA (ICG51_001867), lpdA (ICG51_001964); pyruvate dehydrogenase E2 component (dihydrolipoyllysine-residue acetyltransferase): aceF.
(4) Enzyme N6-(dihydrolipoyl)lysine <=> Enzyme N6-(lipoyl)lysine. Enzyme N6-(dihydrolipoyl)lysine + NAD+ <=> Enzyme N6-(lipoyl)lysine + NADH + H+ (R07618, EC 1.8.1.4). Catalysed by dihydrolipoyl dehydrogenase: lpdA.

Further reactions
* alpha-D-Glucose 6-phosphate <=> D-Fructose 6-phosphate (R13199, EC 5.3.1.9). Catalysed by glucose-6-phosphate isomerase: pgi (ICG51_000454).
* alpha-D-Glucose 6-phosphate <=> beta-D-Glucose 6-phosphate (R02739, EC 5.3.1.9). Catalysed by glucose-6-phosphate isomerase: pgi.
* alpha-D-Glucose 6-phosphate <=> beta-D-Fructose 6-phosphate (R02740, EC 5.3.1.9). Catalysed by glucose-6-phosphate isomerase: pgi.
* Pyruvate <=> Phosphoenolpyruvate. ATP + Pyruvate + H2O <=> AMP + Phosphoenolpyruvate + Orthophosphate (R00199, EC 2.7.9.2). Catalysed by pyruvate, water dikinase: ppsA (ICG51_000111).
* Acetate => Acetyl-CoA. ATP + Acetate + CoA <=> AMP + Diphosphate + Acetyl-CoA (R00235, EC 6.2.1.1). Catalysed by acetyl-CoA synthetase: acs (ICG51_001598).

The pathway described above: Glycolysis / Gluconeogenesis - Thermomonas sp. XSG
KEGG pathway thex00010
Class: Metabolism > Carbohydrate metabolism

Modules complete in this genome
* Glycolysis, core module involving three-carbon compounds (M00002)
* Gluconeogenesis, oxaloacetate => fructose-6P (M00003)
* Glycolysis (Embden-Meyerhof pathway), glucose => pyruvate (M00001)
* Pyruvate oxidation, pyruvate => acetyl-CoA (M00307)
